One subsystem of AGORA2 Enterococcus sp GMD2E, a genome-scale metabolic model of Enterococcus sp GMD2E, version 2.01: 5 reactions and 4 genes.

1. 3-Hydroxy-L-Tyrosine Carboxy-Lyase, EC 4.1.1.28
   L-dopa + proton → Carbon dioxide + Dopamine  (cytosol)
   Genes: 1169666.3.266.peg or 1169666.3.331.peg
   MetaNetX MNXR94896

2. prephenate dehydrogenase, EC 1.3.1.12
   Nicotinamide adenine dinucleotide + Prephenate → 3-(4-hydroxyphenyl)pyruvate + Carbon dioxide + Nicotinamide adenine dinucleotide - reduced  (cytosol)
   Genes: GMD2E_RS19545
   MetaNetX MNXR4402

3. Tyrosine Transaminase, EC 2.6.1.1, 2.6.1.5, 2.6.1.57, 2.6.1.9
   2-Oxoglutarate + L-tyrosine ⇌ 3-(4-hydroxyphenyl)pyruvate + L-glutamate  (cytosol)
   Genes: GMD2E_RS21090
   KEGG R00734; MetaNetX MNXR105000

4. PrephenateNADP+ oxidoreductase(decarboxylating), EC 1.3.1.13
   Nicotinamide adenine dinucleotide phosphate + Prephenate → 3-(4-hydroxyphenyl)pyruvate + Carbon dioxide + Nicotinamide adenine dinucleotide phosphate - reduced  (cytosol)
   Genes: GMD2E_RS19545
   MetaNetX MNXR4403

5. L-Tyrosine Carboxy-Lyase, EC 4.1.1.25, 4.1.1.28
   proton + L-tyrosine → Carbon dioxide + Tyramine  (cytosol)
   Genes: 1169666.3.266.peg or 1169666.3.331.peg
   KEGG R00736; MetaNetX MNXR104990

Genes: 1169666.3.266.peg, 1169666.3.331.peg, GMD2E_RS19545, GMD2E_RS21090

Subsystem: Tyrosine metabolism